Cardiolipin Biosynthesis CL(22:5(7Z,10Z,13Z,16Z,19Z)/22:5(4Z,7Z,10Z,13Z,16Z)/22:6(4Z,7Z,10Z,13Z,16Z,19Z)/14:0) (SMP0341145)

Organism: Mus musculus
Category: Metabolite Pathway / Metabolic

Summary
Cardiolipin (CL) is an important component of the inner mitochondrial membrane where it constitutes about 20% of the total lipid composition. It is essential for the optimal function of numerous enzymes that are involved in mitochondrial energy metabolism (Wikipedia). Cardiolipin biosynthesis occurs mainly in the mitochondria, but there also exists an alternative synthesis route for CDP-diacylglycerol that takes place in the endoplasmic reticulum. This second route may supplement this pathway. All membrane-localized enzymes are coloured dark green in the image. First, dihydroxyacetone phosphate (or glycerone phosphate) from glycolysis is used by the cytosolic enzyme glycerol-3-phosphate dehydrogenase [NAD(+)] to synthesize sn-glycerol 3-phosphate. Second, the mitochondrial outer membrane enzyme glycerol-3-phosphate acyltransferase esterifies an acyl-group to the sn-1 position of sn-glycerol 3-phosphate to form 1-acyl-sn-glycerol 3-phosphate (lysophosphatidic acid or LPA). Third, the enzyme 1-acyl-sn-glycerol-3-phosphate acyltransferase converts LPA into phosphatidic acid (PA or 1,2-diacyl-sn-glycerol 3-phosphate) by esterifying an acyl-group to the sn-2 position of the glycerol backbone. PA is then transferred to the inner mitochondrial membrane to continue cardiolipin synthesis. Fourth, magnesium-dependent phosphatidate cytidylyltransferase catalyzes the conversion of PA into CDP-diacylglycerol. Fifth, CDP-diacylglycerol--glycerol-3-phosphate 3-phosphatidyltransferase synthesizes phosphatidylglycerophosphate (PGP). Sixth, phosphatidylglycerophosphatase and protein-tyrosine phosphatase dephosphorylates PGP to form phosphatidylglycerol (PG). Last, cardiolipin synthase catalyzes the synthesis of cardiolipin by transferring a phosphatidyl group from a second CDP-diacylglycerol to PG. It requires a divalent metal cation cofactor.

Reactions among these elements
1. Dihydroxyacetone phosphate + NADH => Glycerol 3-phosphate + NAD; catalysed by Glycerol-3-phosphate dehydrogenase [NAD(+)], cytoplasmic (Gpd1)
2. Clupanodonoyl-CoA + Glycerol 3-phosphate => Coenzyme A + LysoPA(22:5(7Z,10Z,13Z,16Z,19Z)/0:0); catalysed by Glycerol-3-phosphate acyltransferase (Gpam)
3. LysoPA(22:5(7Z,10Z,13Z,16Z,19Z)/0:0) + Osbondoyl-CoA => PA(22:5(7Z,10Z,13Z,16Z,19Z)/22:5(4Z,7Z,10Z,13Z,16Z)) + Coenzyme A; catalysed by 1-Acyl-sn-glycerol-3-phosphate acyltransferase epsilon (Agpat5)
4. Cytidine triphosphate + PA(22:5(7Z,10Z,13Z,16Z,19Z)/22:5(4Z,7Z,10Z,13Z,16Z)) => Pyrophosphate + CDP-DG(22:5(7Z,10Z,13Z,16Z,19Z)/22:5(4Z,7Z,10Z,13Z,16Z)); catalysed by Phosphatidate cytidylyltransferase 2 (Cds2)
5. CDP-DG(22:5(7Z,10Z,13Z,16Z,19Z)/22:5(4Z,7Z,10Z,13Z,16Z)) + Glycerol 3-phosphate => PGP(22:5(7Z,10Z,13Z,16Z,19Z)/22:5(4Z,7Z,10Z,13Z,16Z)) + Cytidine monophosphate; catalysed by CDP-diacylglycerol--glycerol-3-phosphate 3-phosphatidyltransferase, mitochondrial (Pgs1)

Proteins
Glycerol-3-phosphate dehydrogenase [NAD(+)], cytoplasmic (Gpd1, P13707); Glycerol-3-phosphate dehydrogenase [NAD(+)], cytoplasmic (Gpd1, Q5DTS5); 1-Acyl-sn-glycerol-3-phosphate acyltransferase epsilon (Agpat5, Q9D1E8); 1-acyl-sn-glycerol-3-phosphate acyltransferase epsilon (Agpat5, Q8CGN6); Phosphatidate cytidylyltransferase 2 (Cds2, Q99L43); Phosphatidate cytidylyltransferase 2 (Cds2, Q6NSU1); CDP-diacylglycerol--glycerol-3-phosphate 3-phosphatidyltransferase, mitochondrial (Pgs1, Q8BHF7); CDP-diacylglycerol--glycerol-3-phosphate 3-phosphatidyltransferase, mitochondrial (Pgs1, Q8R4R7); Phosphatidylglycerophosphatase and protein-tyrosine phosphatase 1 (Ptpmt1, Q66GT5); Phosphatidylglycerophosphatase and protein-tyrosine phosphatase 1 (Ptpmt1, Q9D622); Glycerol-3-phosphate acyltransferase; Cardiolipin synthase

Genes in the diagram
Gpam, Crls1

Metabolites
CDP-DG(22:5(7Z,10Z,13Z,16Z,19Z)/22:5(4Z,7Z,10Z,13Z,16Z)); Clupanodonoyl-CoA; Coenzyme A; Cytidine monophosphate; Cytidine triphosphate; Dihydroxyacetone phosphate; Glycerol 3-phosphate; Hydrogen Ion; LysoPA(22:5(7Z,10Z,13Z,16Z,19Z)/0:0); NAD; NADH; Osbondoyl-CoA; PA(22:5(7Z,10Z,13Z,16Z,19Z)/22:5(4Z,7Z,10Z,13Z,16Z)); PG(16:0/16:0); PGP(22:5(7Z,10Z,13Z,16Z,19Z)/22:5(4Z,7Z,10Z,13Z,16Z)); Phosphate; Pyrophosphate; Water

References
PMID 3027100, PMID 3755721, PMID 3015943, PMID 1721057, PMID 16682971, PMID 16141072